Rhodopirellula_europaea_6C_1 (AuReMe/HoloInteract): L-isoleucine biosynthesis I (from threonine)
Organism: Rhodopirellula europaea 6C
6 reactions and 6 genes.
The model file names no subsystems; reactions are grouped by the subsystem or pathway that their identifiers have in BiGG, VMH, KEGG or MetaCyc, so a group may be only a fragment of its pathway.

- (2Z)-2-aminobut-2-enoate => 2-iminobutanoate in the cytosol. RXN-15121, no gene assigned.
- 2-iminobutanoate + H2O + H+ => 2-oxobutanoate + ammonium in the cytosol. RXN-15123, no gene assigned.
- H+ + pyruvate + 2-oxobutanoate => (S)-2-aceto-2-hydroxybutanoate + CO2 in the cytosol. 2-aceto-2-hydroxy-butyrate synthase, encoded by (BSI__Clin_U_DA1__k141_140716_201) or (BSI__Clin_U_DA1__k141_54043_35).
- H+ + (S)-2-aceto-2-hydroxybutanoate + NADPH => (R)-2,3-dihydroxy-3-methylpentanoate + NADP+ in the cytosol. ketol-acid reductoisomerase (2-Acetolactate), encoded by BSI__Clin_U_DA1__k141_54043_34.
- (R)-2,3-dihydroxy-3-methylpentanoate => (3S)-3-methyl-2-oxopentanoate + H2O in the cytosol. 2,3-Dihydroxy-3-methylvalerate dehydratase, encoded by BSI__Clin_U_DA1__k141_116922_141.
- L-glutamate + (3S)-3-methyl-2-oxopentanoate => L-isoleucine + 2-oxoglutarate in the cytosol. L-Isoleucine:2-oxoglutarate aminotransferase, encoded by (BSI__Clin_U_DA1__k141_102776_151) or (BSI__Clin_U_DA1__k141_189456_170).

Genes: BSI__Clin_U_DA1__k141_102776_151, BSI__Clin_U_DA1__k141_189456_170, BSI__Clin_U_DA1__k141_140716_201, BSI__Clin_U_DA1__k141_54043_35, BSI__Clin_U_DA1__k141_54043_34, BSI__Clin_U_DA1__k141_116922_141